Arginine and proline metabolism in Porphyromonas uenonis 60-3
Subsystem of AGORA 1.03 Porphyromonas uenonis 60-3, a genome-scale metabolic model of Porphyromonas uenonis 60-3. It holds 10 reactions and 6 genes.

- 1-Pyrroline-4-hydroxy-2-carboxylate + H2O + H+ <=> 2,5-Dioxopentanoate + Ammonium in the cytosol. 1-Pyrroline-4-hydroxy-2-carboxylate aminohydrolase (decyclizing), encoded by g.2611.peg.378.
- N(2)-acetyl-L-ornithine + Carbamoyl phosphate => N-Acetyl-L-citrulline + phosphate in the cytosol. N-acetylornithine carbamoyltransferase, encoded by g.2611.peg.145.
- agmatinium(2+) + H2O => N-Carbamoylputrescine + Ammonium in the cytosol. Agmantine deiminase, encoded by g.2611.peg.985.
- gamma-glutamyl-gamma-butyraldehyde + H2O + NADP+ <=> gamma-glutamyl-gamma aminobutyric acid + 2 H+ + NADPH in the cytosol. gamma-glutamyl-gamma aminobutyric acid dehydrogenase (EC 1.2.1.-), encoded by g.2611.peg.996.
- gamma-glutamyl-gamma-butyraldehyde + H2O + NAD+ <=> gamma-glutamyl-gamma aminobutyric acid + 2 H+ + NADH in the cytosol. Gamma-glutamyl-gamma aminobutyric acid dehydrogenase, NAD, encoded by g.2611.peg.996.
- 5-Methylthioadenosine + H2O => 5-Methylthio-D-ribose + Adenine in the cytosol. methylthioadenosine nucleosidase (EC 3.2.2.16, 3.2.2.9), encoded by (g.2611.peg.1692) and (g.2611.peg.1692).
- H2O + 2 H+ + Urea => CO2 + 2 Ammonium in the cytosol. urease (EC 3.5.1.5), encoded by g.2611.peg.1149.
- Ornithine + Succinate => H2O + N2-Succinyl-L-ornithine in the cytosol. putative succinylornthine synthesis (hypothetical reaction), no gene assigned.
- Carbamoyl phosphate + N2-Succinyl-L-ornithine => phosphate + N-succinyl-L-citrulline in the cytosol. N-succinyl-L-ornithine transcarbamylase, no gene assigned.
- H2O + N-succinyl-L-citrulline => L-citrulline + H+ + Succinate in the cytosol. N-succinyl-L-citrulline desuccinylase (spontaneous), no gene assigned.